SRR22360833_bin.26 (ParkinsonLab/Chicken_microbiome): pyruvate fermentation to isobutanol (engineered)
Organism: an organism or community that the file does not name
17 reactions and 2 genes.
The model file names no subsystems; reactions are grouped by the subsystem or pathway that their identifiers have in BiGG, VMH, KEGG or MetaCyc, so a group may be only a fragment of its pathway.

1. Ethanol:NAD+ oxidoreductase (rxn00543_c0), EC 1.1.1.1
   NAD + Ethanol ⇌ H+ + Acetaldehyde + NADH  (cytosol)
   Genes: k141_3492_15223_16197

2. Glycerol:NAD+ oxidoreductase (rxn00763_c0), EC 1.1.1.21, 1.1.1.139
   NAD + Glycerol ⇌ H+ + NADH + D-Glyceraldehyde  (cytosol)
   Genes: k141_3492_15223_16197 or k141_45824_4947_4153

3. Retinol:NAD+ oxidoreductase (rxn01530_c0), EC 1.1.1.1
   NAD + Retinol ⇌ H+ + NADH + Retinal  (cytosol)
   Genes: k141_3492_15223_16197

4. Propane-1,3-diol:NAD+ 1-oxidoreductase (rxn01710_c0), EC 1.1.1.1
   H+ + NADH + Propanal ⇌ NAD + Optal  (cytosol)
   Genes: k141_3492_15223_16197

5. Phenylethylalcohol:NAD+ oxidoreductase (rxn01902_c0), EC 1.1.1.1
   NAD + 2-phenylethanol ⇌ H+ + NADH + alpha-Tolualdehyde  (cytosol)
   Genes: k141_3492_15223_16197

6. 4-Hydroxyphenylethanol:NAD+ oxidoreductase (rxn02996_c0), EC 1.1.1.1
   NAD + Tyrosol ⇌ H+ + NADH + 4-Hydroxyphenylacetaldehyde  (cytosol)
   Genes: k141_3492_15223_16197

7. rxn03282 (rxn03282_c0), EC 1.1.1.1
   NAD + 5beta-Cholestane-3alpha,7alpha,26-triol ⇌ H+ + NADH + 3alpha,7alpha-Dihydroxy-5beta-cholestan-26-al  (cytosol)
   Genes: k141_3492_15223_16197

8. 3,4-Dihydroxyphenylethyleneglycol:NAD+ oxidoreductase (rxn03333_c0), EC 1.1.1.1
   NAD + 3,4-Dihydroxyphenylethyleneglycol ⇌ H+ + NADH + 3,4-Dihydroxymandelaldehyde  (cytosol)
   Genes: k141_3492_15223_16197

9. 3-Methylbutanol:NAD(P) oxidoreductase (rxn03955_c0), EC 1.1.1.1
   NAD + Isoamyl alcohol ⇌ H+ + NADH + 3-Methylbutanal  (cytosol)
   Genes: k141_3492_15223_16197

10. 1-hydroxymethylnaphthalene:NAD+ oxidoreductase (rxn04726_c0), EC 1.1.1.1
   NAD + 1-Naphthalenemethanol ⇌ H+ + NADH + 1-Naphthaldehyde  (cytosol)
   Genes: k141_3492_15223_16197

11. (2-naphthyl)methanol:NAD+ oxidoreductase (rxn04736_c0), EC 1.1.1.1
   NAD + (2-Naphthyl)methanol ⇌ H+ + NADH + 2-Naphthaldehyde  (cytosol)
   Genes: k141_3492_15223_16197

12. Trichloroethanol:NAD+ oxidoreductase (rxn04908_c0), EC 1.1.1.1
   H+ + NADH + Chloral hydrate → H2O + NAD + Trichloroethanol  (cytosol)
   Genes: k141_3492_15223_16197

13. alcophosphamide:NAD+ oxidoreductase (rxn11809_c0), EC 1.1.1.1
   H+ + NADH + Aldophosphamide ⇌ NAD + Alcophosphamide  (cytosol)
   Genes: k141_3492_15223_16197

14. 2-phenyl-1,3-propanediol monocarbamate:NAD+ oxidoreductase (rxn11834_c0), EC 1.1.1.1
   NAD + 2-Phenyl-1,3-propanediol monocarbamate ⇌ H+ + NADH + 3-Carbamoyl-2-phenylpropionaldehyde  (cytosol)
   Genes: k141_3492_15223_16197

15. 4-hydroxy-5-phenyltetrahydro-1,3-oxazin-2-one:NAD+ oxidoreductase (rxn11838_c0), EC 1.1.1.1
   NAD + 4-Hydroxy-5-phenyltetrahydro-1,3-oxazin-2-one ⇌ H+ + NADH + 5-Phenyl-1,3-oxazinane-2,4-dione  (cytosol)
   Genes: k141_3492_15223_16197

16. trans-3-Chloro-2-propene-1-ol:NAD+ oxidoreductase (rxn14054_c0), EC 1.1.1.1
   NAD + trans-3-Chloro-2-propene-1-ol ⇌ H+ + NADH + 3-Chloroallyl aldehyde  (cytosol)
   Genes: k141_3492_15223_16197

17. cis-3-Chloro-2-propene-1-ol:NAD+ oxidoreductase (rxn14089_c0), EC 1.1.1.1
   NAD + cis-3-Chloro-2-propene-1-ol ⇌ H+ + NADH + cis-3-Chloroallyl aldehyde  (cytosol)
   Genes: k141_3492_15223_16197